One subsystem of AGORA2 Lactobacillus paracasei BD II, a genome-scale metabolic model of Lactobacillus paracasei BD II, version 2.01: 5 reactions and 5 genes.
Reactions are grouped by the subsystem they have in other AGORA2 strains.

1. GD1b synthase
   CMP-N-acetyl-beta-neuraminate(2-) + ganglioside GM1 <-> CMP + GD1b + H+  (cytoplasm)
   Genes: LCBD_RS08995

2. GD2 synthase
   N-Acetyl-D-galactosaminyl-1,4-beta-N-acetylneuraminyl-2,3-alpha-D- galactosyl-1,4-beta-D-glucosylceramide + CMP-N-acetyl-beta-neuraminate(2-) <-> CMP + GD2 + H+  (cytoplasm)
   Genes: LCBD_RS08995

3. GQ1 synthase
   CMP-N-acetyl-beta-neuraminate(2-) + GT1a <-> CMP + GQ1 + H+  (cytoplasm)
   Genes: LCBD_RS08995

4. GT1b synthase
   CMP-N-acetyl-beta-neuraminate(2-) + N-acetylneuraminosyl-D-galactosyl-N-acetyl-D-galactosaminyl-(N-acetylneuraminosyl)-D-galactosyl-D-glucosylceramide dianion <-> CMP + GT1b + H+  (cytoplasm)
   Genes: LCBD_RS08995

5. Sialidase, Cytosol (Neu2)
   GT1b + H2O -> N-acetylneuraminate + GD1b  (cytoplasm)
   Genes: LCBD_RS02525 or LCBD_RS13795 or WP_003593085.1 or LCBD_RS03730

Subsystem: O-glycan degradation